One subsystem of E. coli iJR904 (bioasp/meneco-pp), a genome-scale metabolic model of an organism or community that the file does not name: 109 reactions.
The model file names no subsystems; reactions are grouped by the subsystem or pathway that their identifiers have in BiGG, VMH, KEGG or MetaCyc, so a group may be only a fragment of its pathway.

Boundary reactions, extraorganism, both ways: (S)-Propane-1,2-diol; 1,5-Diaminopentane; 2-Dehydro-3-deoxy-D-gluconate; 4-Aminobutanoate; Acetate; Acetaldehyde; N-Acetyl-D-mannosamine; N-Acetylneuraminate; Adenine; 2-Oxoglutarate; ala-D; ala-L; Allantoin; AMP C10H12N5O7P; arg-L; asn-L; asp-L; Butyrate (n-C4:0); Cob(I)alamin; Citrate; CO2; Cytosine; Cyanate; Cytidine; dad-2; Deoxycytidine; Deoxyguanosine; Dimethyl sulfide; Dimethyl sulfoxide; Ethanol; Fe2+; D-Fructose; fuc1p-L; fuc-L; Fumarate; D-Glucose 6-phosphate; D-Galactose; galct-D; galctn-D; Galactitol; D-Galacturonate; D-Glucosamine; D-Gluconate; D-Glucarate; D-Glucuronate; Glycine betaine; Glycerol 3-phosphate; Glycerol; Glycolate C2H3O3; Guanine; his-L; Hypoxanthine; idon-L; ile-L; Indole; Inosine; Potassium; lac-D; lac-L; Lactose C12H22O11; leu-L; lys-L; mal-L; Maltose C12H22O11; Maltohexaose; Maltotriose C18H32O16; D-Mannose 6-phosphate; D-Mannose; met-L; D-Mannitol; Sodium; Nicotinate; Ammonium; NMN C11H14N2O8P; Nitrate; O2; Octadecanoate (n-C18:0); Ornithine; phe-L; Phosphate; (R)-Pantothenate; Phenylpropanoate; pro-L; Putrescine; Pyruvate; rib-D; L-Rhamnose; sbt-D; ser-D; ser-L; Sulfate; Spermidine; Succinate; Sucrose C12H22O11; Taurine C2H7NO3S; thr-L; Thymidine C10H14N2O5; Trimethylamine; Trimethylamine N-oxide; Trehalose; trp-L; Thiosulfate; Tetradecanoate (n-C14:0); tyr-L; Uracil; Urea CH4N2O; Uridine; val-L; Xanthosine.

Subsystem: Exchange/demand reaction